AGORA2 Escherichia coli BCE034 MS 14: Tryptophan metabolism
Organism: Escherichia coli BCE034 MS 14
18 reactions and 26 genes.

reaction | equation | compartment | EC | gene rule | PMID
5-Hydroxy-L-Tryptophan Decarboxy-Lyase | 5-hydroxy-L-tryptophan + H+ → CO2 + Serotonin | cytosol | 4.1.1.28 | ECBCE034MS14_RS02500 or WP_001005579.1 | -
5-Hydroxykynurenamine Decarboxy-Lyase | 5-hydroxykynurenine + H+ → 5-Hydroxykynurenamine + CO2 | cytosol | 4.1.1.28 | WP_001005579.1 or ECBCE034MS14_RS02500 | -
Acetyl Coenzyme A C-Acetyltransferase | 2 Acetyl-CoA ⇌ Acetoacetyl-CoA + CoA | cytosol | 2.3.1.9 | (ECBCE034MS14_RS11410 or ECBCE034MS14_RS03075 or WP_000531954.1 or WP_000438743.1) or (ECBCE034MS14_RS08380 or ECBCE034MS14_RS03075 or ECBCE034MS14_RS11410 or WP_001696805.1) | -
anthranilate synthase | chorismate + L-glutamine → anthranilate + L-glutamate + H+ + Pyruvate | cytosol | 4.1.3.27 | 1116118.3.1688_2_5.peg or 1116118.3.1689_1.peg | -
anthranilate phosphoribosyltransferase | anthranilate + 5-Phospho-alpha-D-ribose 1-diphosphate → Diphosphate + N-(5-Phospho-D-ribosyl)anthranilate | cytosol | 2.4.2.18 | 1116118.3.1688_2_5.peg | -
phosphoribosylanthranilate isomerase | N-(5-Phospho-D-ribosyl)anthranilate ⇌ 1-(2-Carboxyphenylamino)-1-deoxy-D-ribulose 5-phosphate | cytosol | 5.3.1.24 | 1116118.3.1687_9_6.peg | -
indole-3-glycerol-phosphate synthase | 1-(2-Carboxyphenylamino)-1-deoxy-D-ribulose 5-phosphate + H+ → C-(3-Indolyl)-glycerol 3-phosphate + CO2 + H2O | cytosol | 4.1.1.48 | 1116118.3.1687_9_6.peg | -
tryptophan synthase (indoleglycerol phosphate) | C-(3-Indolyl)-glycerol 3-phosphate + L-serine → Glyceraldehyde 3-phosphate + H2O + L-tryptophan | cytosol | 4.2.1.20 | 1116118.3.1685_10.peg or 1116118.3.1686_11.peg | -
(1S,2R)-1-C-(indol-3-yl)glycerol 3-phosphate | C-(3-Indolyl)-glycerol 3-phosphate ⇌ Glyceraldehyde 3-phosphate + Indole | cytosol | 4.2.1.20 | (ECBCE034MS14_RS16935 and ECBCE034MS14_RS16930) or ECBCE034MS14_RS21850 | -
tryptophan synthase (indole) | Indole + L-serine → H2O + L-tryptophan | cytosol | 4.2.1.122, 4.2.1.20 | (ECBCE034MS14_RS16935 and ECBCE034MS14_RS16930) or ECBCE034MS14_RS21850 | -
L-Tryptophan Decarboxy-Lyase | H+ + L-tryptophan → CO2 + Tryptamine | cytosol | 4.1.1.28 | ECBCE034MS14_RS02500 or WP_001005579.1 | -
Tryptophan 2-monooxygenase | O2 + L-tryptophan → CO2 + H2O + Indole-3-acetamide | cytosol | 1.13.12.3 | - | -
Tryptophanase (L-tryptophan) irreversible | H2O + L-tryptophan → Indole + Ammonium + Pyruvate | cytosol | - | - | -
anthranilate synthase 2 | chorismate + Ammonium → anthranilate + H2O + H+ + Pyruvate | cytosol | 4.1.3.27 | (ECBCE034MS14_RS16920 and ECBCE034MS14_RS16915) or (WP_000052146.1 or ECBCE034MS14_RS22095) | -
5-(2-Formylethyl)-4,6-dihydroxypicolinate: NADP+ Oxidoreductase | 5-(beta-Formylethyl)-4,6-dihydroxypicolinate + H2O + NADP+ ⇌ 5-(beta-Carboxyethyl)-4,6-dihydroxypicolinate + 2 H+ + NADPH | cytosol | - | WP_001375360.1 or ECBCE034MS14_RS05445 or WP_001696463.1 | -
5-(2-Formylethyl)-4,6-dihydroxypicolinate: NAD+ Oxidoreductase | 5-(beta-Formylethyl)-4,6-dihydroxypicolinate + H2O + NAD+ ⇌ 5-(beta-Carboxyethyl)-4,6-dihydroxypicolinate + 2 H+ + NADH | cytosol | - | WP_001375360.1 or WP_001696463.1 or ECBCE034MS14_RS05445 | -
Catalase | 2 3-hydroxyanthranilate + 4 O2 → Cinnavalininate + 2 Hydrogen peroxide + 4 H+ + 2 superoxide | cytosol | 1.11.1.6 | ECBCE034MS14_RS02565 or ECBCE034MS14_RS14160 | -
Picolinic Acid Decarboxylase | cis,cis-2-amino-3-(3-oxoprop-1-enyl)but-2-enedioate + H+ → 2-aminomuconate 6-semialdehyde(1-) + CO2 | cytosol | 4.1.1.45 | WP_001265681.1 | -